One subsystem of 2702.147 (emmamglass/bacterialvaginosis_interactions), a genome-scale metabolic model of Gardnerella vaginalis: 61 reactions and 52 genes.
The model file names no subsystems; reactions are grouped by the subsystem or pathway that their identifiers have in BiGG, VMH, KEGG or MetaCyc, so a group may be only a fragment of its pathway.
The model names genes by KEGG entries, such as aba:Acid345_2395. These are probably homologs, not this organism's own genes.

1. Adenylate Cyclase, Nucleus, EC 4.6.1.1
   ATP -> cAMP + PPi + H+  (cytosol)
   Genes: aba:Acid345_2395 or same:SAMCFNEI73_pA0217 or ter:Tery_3412 or rhl:LPU83_pLPU83d0820

2. Guanylate Cyclase, Nucleus, EC 4.6.1.1, 4.6.1.2
   GTP -> cGMP + PPi + H+  (cytosol)
   Genes: aba:Acid345_2395 or same:SAMCFNEI73_pA0217 or ter:Tery_3412 or rhl:LPU83_pLPU83d0820

3. 2'-Deoxyguanosine 5'-diphosphate:oxidized-thioredoxin, EC 1.17.4.1
   GDP + trdrd <-> dGDP + H2O + trdox  (cytosol)
   Genes: mev:Metev_0772 or gvg:HMPREF0421_21332 or gvg:HMPREF0421_21333

4. dATP:pyruvate O2-phosphotransferase, EC 2.7.1.40
   Phosphoenolpyruvate + H+ + dGDP <-> dGTP + Pyruvate  (cytosol)
   Genes: gva:HMPREF0424_0607

5. GTP:pyruvate 2-O-phosphotransferase, EC 2.7.1.40
   GDP + Phosphoenolpyruvate + H+ <-> Pyruvate + GTP  (cytosol)
   Genes: gva:HMPREF0424_0607

6. dATP:pyruvate 2-O-phosphotransferase, EC 2.7.1.40
   Phosphoenolpyruvate + H+ + dADP <-> dATP + Pyruvate  (cytosol)
   Genes: gva:HMPREF0424_0607

7. 2'-Deoxyguanosine 5'-triphosphate diphosphohydrolase, EC 3.6.1.-, 3.6.1.19
   H2O + dGTP -> dGMP + PPi + 2 H+  (cytosol)
   Genes: gva:HMPREF0424_0340 or cst:CLOST_0588

8. Dgmp Phosphotransferase, EC 2.7.4.12, 2.7.4.8
   ATP + H+ + dGMP <-> ADP + dGDP  (cytosol)
   Genes: gva:HMPREF0424_0915

9. 2'-Deoxyguanosine 5'-monophosphate phosphohydrolase, EC 3.1.3.5
   H2O + dGMP -> Phosphate + Deoxyguanosine  (cytosol)
   Genes: bana:BARAN1_0251

10. dGTP triphosphohydrolase, EC 3.1.5.1
   H2O + dGTP <-> Deoxyguanosine + Triphosphate + H+  (cytosol)
   Genes: gva:HMPREF0424_1051

11. 2'-Deoxyadenosine 5'-diphosphate:oxidized-thioredoxin, EC 1.17.4.1
   ADP + trdrd <-> dADP + H2O + trdox  (cytosol)
   Genes: mev:Metev_0772 or gvg:HMPREF0421_21332 or gvg:HMPREF0421_21333

12. Atp:Damp Phosphotransferase, EC 2.7.4.11, 2.7.4.3
   dAMP + ATP + H+ <-> ADP + dADP  (cytosol)
   Genes: gva:HMPREF0424_0272

13. Sulfate Adenylyltransferase, EC 2.7.7.4
   APS + PPi -> Sulfate + ATP  (cytosol)
   Genes: gak:X907_0578 or abq:ABAZ39_06030 or pmob:HG718_01310 or rpe:RPE_1761 or rpd:RPD_1153

14. Adenylylsulfate Kinase, EC 2.7.1.25
   ATP + APS <-> 3-phosphoadenylylsulfate + ADP + H+  (cytosol)
   Genes: gak:X907_0578 or abq:ABAZ39_06030 or pmob:HG718_01310 or rpe:RPE_1761 or rpd:RPD_1153

15. P1,P4-Bis(5'-nucleosyl)-tetraphosphate nucleotidohydrolase, EC 3.6.1.17
   XppppX + H2O -> XTP + H+ + XMP  (cytosol)
   Genes: pas:Pars_2202 or tth:TT_C1859

16. IMP dehydrogenase, EC 1.1.1.205
   IMP + H2O + NAD <-> XMP + NADH + H+  (cytosol)
   Genes: gva:HMPREF0424_1082 or gva:HMPREF0424_0814

17. Gmp Synthetase, EC 6.3.4.1, 6.3.5.2
   ATP + NH3 + XMP -> PPi + AMP + 3 H+ + GMP  (cytosol)
   Genes: gva:HMPREF0424_0626

18. Guanylate Kinase, EC 2.7.4.8
   ATP + H+ + GMP <-> ADP + GDP  (cytosol)
   Genes: gva:HMPREF0424_0915

19. 5'-AMP nucleotidase, EC 3.1.3.5
   H2O + GMP <-> Phosphate + Guanosine  (cytosol)
   Genes: bana:BARAN1_0251

20. Guanosine ribohydrolase, EC 3.2.2.1
   Guanosine + H2O <-> Guanine + beta-D-Ribofuranose  (cytosol)
   Genes: gva:HMPREF0424_0577 or gvg:HMPREF0421_21146

21. Diphosphate 5-Phospho-Alpha-D-Ribosyltransferase, EC 2.4.2.22, 2.4.2.7, 2.4.2.8
   Guanine + PRPP -> GMP + PPi + H+  (cytosol)
   Genes: gva:HMPREF0424_0364 or gva:HMPREF0424_1133 or syf:Synpcc7942_2454 or gva:HMPREF0424_0834

22. Guanine Deaminase, EC 3.5.4.3
   H2O + H+ + Guanine -> NH3 + XAN  (cytosol)
   Genes: rru:Rru_A0650

23. Xmp:Pyrophosphate Phosphoribosyltransferase, EC 2.4.2.22, 2.4.2.8
   PRPP + XAN -> PPi + H+ + XMP  (cytosol)
   Genes: gva:HMPREF0424_0364 or gva:HMPREF0424_1133

24. GMP synthase, EC 6.3.5.2
   H2O + ATP + L-Glutamine + XMP -> PPi + AMP + L-Glutamate + 3 H+ + GMP  (cytosol)
   Genes: gva:HMPREF0424_0626

25. Xanthosine 5'-Phosphate Phosphohydrolase, EC 3.1.3.5
   H2O + XMP -> Phosphate + Xanthosine  (cytosol)
   Genes: bana:BARAN1_0251

26. RXN0-363, EC 3.2.2.1, 3.2.2.8
   Xanthosine + H2O <-> D-Ribose + XAN  (cytosol)
   Genes: gva:HMPREF0424_0577 or gvg:HMPREF0421_21146

27. Inosinase, EC 3.2.2.1, 3.2.2.2
   Inosine + H2O <-> HYXN + beta-D-Ribofuranose  (cytosol)
   Genes: gva:HMPREF0424_0577 or gvg:HMPREF0421_21146

28. Hypoxanthine Phosphoribosyltransferase, EC 2.4.2.8
   HYXN + PRPP -> PPi + H+ + IMP  (cytosol)
   Genes: gva:HMPREF0424_1133

29. ADENYLOSUCCINATE-SYNTHASE-RXN, EC 6.3.4.4
   GTP + L-Aspartate + IMP -> Adenylosuccinate + Phosphate + GDP + 2 H+  (cytosol)
   Genes: gva:HMPREF0424_0115

30. 6-N-(1,2-dicarboxyethyl)AMP AMP-lyase, EC 4.3.2.2
   Adenylosuccinate <-> AMP + Fumarate  (cytosol)
   Genes: gva:HMPREF0424_0707

31. 6-N-(1,2-Dicarboxyethyl)Amp Amp-Lyase, EC 4.3.2.2
   SAICAR <-> Fumarate + AICAR  (cytosol)
   Genes: gva:HMPREF0424_0707

32. 10-Formyltetrahydrofolate:5'-phosphoribosyl-5-amino-4-, EC 2.1.2.3
   10-Formyltetrahydrofolate + AICAR <-> FAICAR + Tetrahydrofolate  (cytosol)
   Genes: gva:HMPREF0424_0832

33. Phosphoribosylglycinamide Formyltransferase, EC 2.1.2.2
   10-Formyltetrahydrofolate + GAR <-> H+ + Tetrahydrofolate + N-Formyl-GAR  (cytosol)
   Genes: gva:HMPREF0424_1029

34. Phosphoribosylformylglycinamidine Synthase, EC 6.3.5.3
   H2O + ATP + L-Glutamine + N-Formyl-GAR -> ADP + Phosphate + L-Glutamate + H+ + 5'-Phosphoribosylformylglycinamidine  (cytosol)
   Genes: gva:HMPREF0424_1031

35. Phosphoribosylformylglycinamidine Cyclo-Ligase, EC 6.3.3.1
   5'-Phosphoribosylformylglycinamidine + ATP <-> AIR + ADP + Phosphate + H+  (cytosol)
   Genes: gva:HMPREF0424_1033 or ruk:A4V00_16220

36. 5-Amino-1-(5-Phospho-D-Ribosyl)Imidazole:Carbon-Dioxide Ligase (Adp-Forming), EC 6.3.4.18
   ATP + H2CO3 + AIR -> 5-phosphoribosyl-5-carboxyaminoimidazole + ADP + Phosphate + 2 H+  (cytosol)
   Genes: gva:HMPREF0424_1039

37. IMP 1,2-hydrolase (decyclizing), EC 2.1.2.3, 3.5.4.10
   FAICAR -> H2O + IMP  (cytosol)
   Genes: gva:HMPREF0424_0832

38. 5'-AMP nucleotidase, EC 3.1.3.5, 3.1.3.99
   H2O + IMP <-> Phosphate + Inosine  (cytosol)
   Genes: bana:BARAN1_0251

39. N-Ribosyladenine Ribohydrolase, EC 3.2.2.1, 3.2.2.7
   Adenosine + H2O <-> Adenine + beta-D-Ribofuranose  (cytosol)
   Genes: gva:HMPREF0424_0577 or gvg:HMPREF0421_21146

40. ADENPRIBOSYLTRAN-RXN, EC 2.4.2.7, 2.4.2.8
   Adenine + PRPP -> PPi + AMP + H+  (cytosol)
   Genes: gva:HMPREF0424_1133 or syf:Synpcc7942_2454 or gva:HMPREF0424_0834

41. Amp Phosphoribohydrolase, EC 3.2.2.4
   H2O + AMP <-> alpha-D-Ribose 5-phosphate + Adenine  (cytosol)
   Genes: prag:EKN56_03970

42. XTP pyrophosphohydrolase, EC 3.6.1.-, 3.6.1.19, 3.6.1.66
   XTP + H2O -> PPi + 2 H+ + XMP  (cytosol)
   Genes: gva:HMPREF0424_0340 or cst:CLOST_0588

43. Bis(5'-Nucleosyl)-Tetraphosphatase (Asymmetrical), EC 3.6.1.17
   GppppG + H2O -> GTP + H+ + GMP  (cytosol)
   Genes: pas:Pars_2202 or tth:TT_C1859

44. Adenylokinase, EC 2.7.4.3
   ATP + AMP + H+ <-> 2 ADP  (cytosol)
   Genes: gva:HMPREF0424_0272

45. 3.6.4.9-RXN, EC 3.6.1.15, 3.6.1.3, 3.6.1.5
   H2O + ATP -> ADP + Phosphate + H+  (cytosol)
   Genes: oho:Oweho_0489 or cki:Calkr_2296 or saf:SULAZ_1426 or opr:Ocepr_0567

46. Phosphoribosylaminoimidazole-Succinocarboxamide Synthetase, EC 6.3.2.6
   5'-Phosphoribosyl-4-carboxy-5-aminoimidazole + ATP + L-Aspartate -> SAICAR + ADP + Phosphate + 2 H+  (cytosol)
   Genes: gva:HMPREF0424_1030

47. 2'-Deoxyinosine-5'-triphosphate pyrophosphohydrolase, EC 3.6.1.-, 3.6.1.19
   dITP + H2O -> dIMP + PPi + 2 H+  (cytosol)
   Genes: gva:HMPREF0424_0340 or cst:CLOST_0588

48. GTP diphosphohydrolase (diphosphate-forming), EC 3.6.1.19, 3.6.1.8
   H2O + GTP -> PPi + 2 H+ + GMP  (cytosol)
   Genes: gva:HMPREF0424_0340 or cst:CLOST_0588

49. Inosine 5'-triphosphate pyrophosphohydrolase, EC 3.6.1.-, 3.6.1.19, 3.6.1.8
   ITP + H2O -> PPi + 2 H+ + IMP  (cytosol)
   Genes: gva:HMPREF0424_0340 or cst:CLOST_0588

50. 1-(5'-Phosphoribosyl)-5-Amino-4-Imidazolecarboxamide:Pyrophosphate Phosphoribosyltransferase, EC 2.4.2.7
   5-Amino-4-imidazolecarboxyamide + PRPP -> AICAR + PPi + H+  (cytosol)
   Genes: syf:Synpcc7942_2454 or gva:HMPREF0424_0834

51. 5-carboxyamino-1-(5-phospho-D-ribosyl)imidazole carboxymutase, EC 5.4.99.18
   5'-Phosphoribosyl-4-carboxy-5-aminoimidazole -> 5-phosphoribosyl-5-carboxyaminoimidazole + H+  (cytosol)
   Genes: gva:HMPREF0424_1038

52. APS:ATP adenylyltransferase, EC 2.7.7.53
   ATP + APS -> Sulfate + H+ + AppppA  (cytosol)
   Genes: mmal:CKJ54_13250

53. P1,P4-Bis(5'-Adenosyl)-Tetraphosphate Adenylohydrolase, EC 3.6.1.17, 3.6.1.61
   AppppA + H2O <-> ATP + AMP + H+  (cytosol)
   Genes: pas:Pars_2202 or tth:TT_C1859

54. ADP:ATP adenylyltransferase, EC 2.7.7.53
   ATP + ADP -> Phosphate + H+ + AppppA  (cytosol)
   Genes: mmal:CKJ54_13250

55. 5'-Nucleotidase, EC 3.1.3.5
   H2O + AMP -> Phosphate + Adenosine  (cytosol)
   Genes: bana:BARAN1_0251

56. 2'-Deoxyadenosine 5'-monophosphate phosphohydrolase, EC 3.1.3.5
   H2O + dAMP -> Deoxyadenosine + Phosphate  (cytosol)
   Genes: bana:BARAN1_0251

57. Glutamine Ribosylpyrophosphate 5-Phosphate Amidotransferase, EC 2.4.2.14
   H2O + L-Glutamine + PRPP -> PPi + L-Glutamate + H+ + 5-Phosphoribosylamine  (cytosol)
   Genes: gva:HMPREF0424_1032

58. Phosphoribosylglycinamide Synthetase, EC 6.3.4.13
   5-Phosphoribosylamine + ATP + Glycine -> ADP + Phosphate + H+ + GAR  (cytosol)
   Genes: gva:HMPREF0424_1034

59. Gtp Diphosphokinase, EC 2.7.6.5
   ATP + GTP <-> AMP + 2 H+ + Guanosine 5'-triphosphate,3'-diphosphate  (cytosol)
   Genes: gva:HMPREF0424_0704 or gva:HMPREF0424_1091

60. Guanosine-5'-Triphosphate,3'-Diphosphate Pyrophosphatase, EC 3.6.1.11, 3.6.1.40
   Guanosine 5'-triphosphate,3'-diphosphate + H2O -> Guanosine 3',5'-bis(diphosphate) + Phosphate + H+  (cytosol)
   Genes: gva:HMPREF0424_0667

61. Guanosine-3',5'-bis(diphosphate) 3'-pyrophosphohydrolase, EC 3.1.7.2
   H2O + Guanosine 3',5'-bis(diphosphate) -> PPi + GDP  (cytosol)
   Genes: gva:HMPREF0424_0704

Genes: aba:Acid345_2395, same:SAMCFNEI73_pA0217, ter:Tery_3412, rhl:LPU83_pLPU83d0820, mev:Metev_0772, gvg:HMPREF0421_21332, gvg:HMPREF0421_21333, gva:HMPREF0424_1082, gva:HMPREF0424_0814, gva:HMPREF0424_0364, gva:HMPREF0424_1133, syf:Synpcc7942_2454, gva:HMPREF0424_0834, gak:X907_0578, abq:ABAZ39_06030, pmob:HG718_01310, rpe:RPE_1761, rpd:RPD_1153, gva:HMPREF0424_1029, gva:HMPREF0424_0667, gva:HMPREF0424_0607, pas:Pars_2202, tth:TT_C1859, gva:HMPREF0424_0272, oho:Oweho_0489, cki:Calkr_2296, saf:SULAZ_1426, opr:Ocepr_0567, gva:HMPREF0424_0577, gvg:HMPREF0421_21146, gva:HMPREF0424_0626, gva:HMPREF0424_1030, gva:HMPREF0424_0340, cst:CLOST_0588, gva:HMPREF0424_1033, ruk:A4V00_16220, gva:HMPREF0424_1051, gva:HMPREF0424_0832, gva:HMPREF0424_0115, gva:HMPREF0424_0915, gva:HMPREF0424_1034, gva:HMPREF0424_1038, mmal:CKJ54_13250, bana:BARAN1_0251, gva:HMPREF0424_1032, rru:Rru_A0650, gva:HMPREF0424_0704, gva:HMPREF0424_1091, gva:HMPREF0424_1039, gva:HMPREF0424_0707, gva:HMPREF0424_1031, prag:EKN56_03970

Subsystem: Purine metabolism